# Cardiolipin Biosynthesis CL(16:0/i-18:0/18:2(9Z,11Z)/24:0) (SMP0283240)

Organism: Mus musculus
Category: Metabolite Pathway / Metabolic

## Summary
Cardiolipin (CL) is an important component of the inner mitochondrial membrane where it constitutes about 20% of the total lipid composition. It is essential for the optimal function of numerous enzymes that are involved in mitochondrial energy metabolism (Wikipedia). Cardiolipin biosynthesis occurs mainly in the mitochondria, but there also exists an alternative synthesis route for CDP-diacylglycerol that takes place in the endoplasmic reticulum. This second route may supplement this pathway. All membrane-localized enzymes are coloured dark green in the image. First, dihydroxyacetone phosphate (or glycerone phosphate) from glycolysis is used by the cytosolic enzyme glycerol-3-phosphate dehydrogenase [NAD(+)] to synthesize sn-glycerol 3-phosphate. Second, the mitochondrial outer membrane enzyme glycerol-3-phosphate acyltransferase esterifies an acyl-group to the sn-1 position of sn-glycerol 3-phosphate to form 1-acyl-sn-glycerol 3-phosphate (lysophosphatidic acid or LPA). Third, the enzyme 1-acyl-sn-glycerol-3-phosphate acyltransferase converts LPA into phosphatidic acid (PA or 1,2-diacyl-sn-glycerol 3-phosphate) by esterifying an acyl-group to the sn-2 position of the glycerol backbone. PA is then transferred to the inner mitochondrial membrane to continue cardiolipin synthesis. Fourth, magnesium-dependent phosphatidate cytidylyltransferase catalyzes the conversion of PA into CDP-diacylglycerol. Fifth, CDP-diacylglycerol--glycerol-3-phosphate 3-phosphatidyltransferase synthesizes phosphatidylglycerophosphate (PGP). Sixth, phosphatidylglycerophosphatase and protein-tyrosine phosphatase dephosphorylates PGP to form phosphatidylglycerol (PG). Last, cardiolipin synthase catalyzes the synthesis of cardiolipin by transferring a phosphatidyl group from a second CDP-diacylglycerol to PG. It requires a divalent metal cation cofactor.

## References
PMID 3027100, PMID 3755721, PMID 3015943, PMID 1721057, PMID 16682971, PMID 16141072